One subsystem of Elusimicrobium minutum Pei191 (ModelSEED/ProjectNotebooks), a genome-scale metabolic model of Elusimicrobium minutum Pei191: 8 reactions and 6 genes.
The model file names no subsystems; reactions are grouped by the subsystem or pathway that their identifiers have in BiGG, VMH, KEGG or MetaCyc, so a group may be only a fragment of its pathway.

- H2S + O-Acetyl-L-homoserine → Acetate + H+ + Homocysteine in the cytosol. O-Acetyl-L-homoserine acetate-lyase (adding methanethiol) (EC 2.5.1.49, 4.2.99.10), encoded by peg_292.
- H2S2O3 + trdrd + O-Acetyl-L-homoserine ⇌ Sulfite + trdox + Acetate + Homocysteine in the cytosol. O-Acetyl-L-homoserine acetate-lyase (adding methanethiol), encoded by peg_292.
- H2S + O-Succinyl-L-homoserine ⇌ H+ + Succinate + Homocysteine in the cytosol. O-Succinyl-L-homoserine succinate-lyase (adding cysteine) (EC 2.5.1.-, 2.5.1.48), encoded by peg_292.
- H2O + trdox + L-Methionine ⇌ L-Methionine S-oxide + trdrd in the cytosol. L-methionine:oxidized-thioredoxin S-oxidoreductase (EC 1.8.4.13, 1.8.4.14), encoded by peg_1445.
- H2O + ATP + L-Methionine → PPi + Phosphate + S-Adenosyl-L-methionine in the cytosol. ATP:L-methione S-adenosyltransferase (EC 2.5.1.6), encoded by peg_1302.
- L-Serine + Acetyl-CoA → CoA + O-Acetyl-L-serine in the cytosol. serine O-acetyltransferase (EC 2.3.1.30), encoded by peg_451.
- O-Acetyl-L-serine + H2S → L-Cysteine + Acetate + H+ in the cytosol. O3-Acetyl-L-serine acetate-lyase (adding hydrogen sulfide) (EC 2.5.1.47, 2.5.1.65), encoded by peg_26.
- Succinyl-CoA + L-Homoserine → CoA + O-Succinyl-L-homoserine in the cytosol. Succinyl-CoA:L-homoserine O-succinyltransferase (EC 2.3.1.46), encoded by peg_291.

Subsystem: Cysteine and methionine metabolism